A KEGG organism pathway
Organism: Thermococcus sp. 4557 (Prokaryotes > Archaea > Methanobacteriota > Thermococcus)
Derived from the reference map by orthology, which does not show that the pathway is active here.

[Reactions]
* 3-Ketoglutaryl-[acp] methyl ester => 3-Hydroxyglutaryl-[acp] methyl ester. 3-Ketoglutaryl-[acp] methyl ester + NADPH + H+ <=> 3-Hydroxyglutaryl-[acp] methyl ester + NADP+ (R10116, EC 1.1.1.100). Catalysed by 3-oxoacyl-[acyl-carrier protein] reductase: GQS_01370.
* 3-Ketopimeloyl-[acp] methyl ester => 3-Hydroxypimeloyl-[acp] methyl ester. 3-Ketopimeloyl-[acp] methyl ester + NADPH + H+ <=> 3-Hydroxypimeloyl-[acp] methyl ester + NADP+ (R10120, EC 1.1.1.100). Catalysed by 3-oxoacyl-[acyl-carrier protein] reductase: GQS_01370.
* Biotin => Biotinyl-5'-AMP. ATP + Biotin <=> Diphosphate + Biotinyl-5'-AMP (R01074, EC 6.3.4.15). Catalysed by BirA family transcriptional regulator, biotin operon repressor / biotin---[acetyl-CoA-carboxylase] ligase: GQS_00535, GQS_10610.
* Biotinyl-5'-AMP => Holo-[carboxylase]. Biotinyl-5'-AMP + Apo-[carboxylase] <=> AMP + Holo-[carboxylase] (R05145, EC 6.3.4.15). Catalysed by BirA family transcriptional regulator, biotin operon repressor / biotin---[acetyl-CoA-carboxylase] ligase: GQS_00535, GQS_10610.

The pathway described above: Biotin metabolism - Thermococcus sp. 4557
KEGG pathway the00780
Class: Metabolism > Metabolism of cofactors and vitamins
